iCY1106 (ModelSEED/ModelSEEDDatabase): Amino Acid Metabolism:Arginine and proline metabolism
Organism: an organism or community that the file does not name
30 reactions and 33 genes.

1. aldehyde dehydrogenase (NAD+) (MAL0367), EC 1.2.1.3
   water + nad+ + N4-Acetylaminobutanal => 2 H+ + NADH + 4-Acetamidobutanoate  (cytoplasm)
   Genes: (MA-073-414) or (MA-115-3) or (MA-090-227) or (MA-173-218)

2. aldehyde dehydrogenase (NAD+) (MAL0368), EC 1.2.1.3
   nad+ + water + N4-Acetylaminobutanal => NADH + 2 H+ + 4-Acetamidobutanoate  (mitochondrion)
   Genes: (MA-173-218) or (MA-184-103)

3. L-4-hydroxyglutamate semialdehyde dehydrogenase (MAL0374), EC 1.5.99.8
   water + nad+ + L-4-hydroxyglutamate semialdehyde => 2 H+ + NADH + l-erythro-4-hydroxyglutamate  (cytoplasm)
   Genes: (MA-073-185) or (MA-067-203)

4. L-aspartate:2-oxoglutarate aminotransferase (MAL0395), EC 2.6.1.1
   2-oxoglutarate + l-erythro-4-hydroxyglutamate <=> l-glutamate + D-4-Hydroxy-2-oxoglutarate  (cytoplasm)
   Genes: MA-189-169

5. non enzymatic (MAL0378)
   H+ + water + (S)-1-pyrroline-5-carboxylate <=> L-glutamic 5-semialdehyde  (mitochondrion)

6. 1-pyrroline-5-carboxylate dehydrogenase (MAL0376), EC 1.5.1.12
   nicotinamide adenine dinucleotide phosphate + water + L-glutamic 5-semialdehyde => NADPH + 2 H+ + l-glutamate  (mitochondrion)
   Genes: (MA-120-95) or (MA-153-270)

7. Gamma-glutamyl kinase, glutamate kinase (MAL0384), EC 2.7.2.11
   adenosine 5'-triphosphate + l-glutamate => adenosine 5'-diphosphate + alpha-d-glutamyl phosphate  (mitochondrion)
   Genes: MA-213-623

8. Amino-acid N-acetyltransferase (MAL0389), EC 2.3.1.1
   acetyl coenzyme a + l-glutamate => coenzyme a + H+ + n-acetyl-l-glutamate  (mitochondrion)
   Genes: MA-213-613

9. Glutamate N-acetyltransferase (MAL0390), EC 2.3.1.35
   l-glutamate + n2-acetyl-l-ornithine => n-acetyl-l-glutamate + l-ornithine  (mitochondrion)
   Genes: MA-162-60

10. ornithine cyclodeaminase (MAL0383), EC 4.3.1.12
   l-ornithine => ammonia + l-proline  (mitochondrion)
   Genes: MA-153-516

11. Ornithine carbamoyltransferase (MAL0386), EC 2.1.3.3
   carbamoyl phosphate + l-ornithine <=> orthophosphate + l-citrulline  (mitochondrion)
   Genes: MA-326-106

12. acetylornithine transaminase (MAL0391), EC 2.6.1.11
   l-glutamate + n-acetyl-l-glutamate 5-semialdehyde <=> 2-oxoglutarate + n2-acetyl-l-ornithine  (mitochondrion)
   Genes: MA-055-99

13. L-aspartate:2-oxoglutarate aminotransferase (MAL0394), EC 2.6.1.1
   2-oxoglutarate + l-erythro-4-hydroxyglutamate <=> l-glutamate + D-4-Hydroxy-2-oxoglutarate  (mitochondrion)
   Genes: (MA-162-320) or (MA-334-14)

14. N-Acetyl-gamma-glutamyl-phosphate reductase (MAL0380), EC 1.2.1.38
   NADPH + 2 H+ + N-Acetyl-L-glutamyl 5-phosphate <=> nicotinamide adenine dinucleotide phosphate + orthophosphate + n-acetyl-l-glutamate 5-semialdehyde  (mitochondrion)
   Genes: MA-139-32

15. non enzymatic (MAL0382)
   L-4-hydroxyglutamate semialdehyde <=> H+ + water + l-1-pyrroline-3-hydroxy-5-carboxylate  (cytoplasm)

16. Pyrroline-5-carboxylate reductase (MAL0370), EC 1.5.1.2
   2 H+ + NADPH + l-1-pyrroline-3-hydroxy-5-carboxylate => nicotinamide adenine dinucleotide phosphate + trans-4-hydroxy-l-proline  (cytoplasm)
   Genes: (MA-101-322) or (MA-139-182) or (MA-210-303)

17. hydroxyproline oxidase (MAL0393), EC 1.5.-.-
   Flavin adenine dinucleotide oxidized [mitochondrion] + trans-4-hydroxy-l-proline [cytoplasm] => H+ [mitochondrion] + Flavin adenine dinucleotide reduced [mitochondrion] + l-1-pyrroline-3-hydroxy-5-carboxylate [cytoplasm]
   Genes: (MA-120-428) or (MA-120-429)

18. Pyrroline-5-carboxylate reductase (MAL0371), EC 1.5.1.2
   2 H+ + NADH + l-1-pyrroline-3-hydroxy-5-carboxylate => nad+ + trans-4-hydroxy-l-proline  (cytoplasm)
   Genes: (MA-101-322) or (MA-139-182) or (MA-210-303)

19. pyrroline-5-carboxylate reductase (MAL0372), EC 1.5.1.2
   2 water + nad+ + l-1-pyrroline-3-hydroxy-5-carboxylate => H+ + NADH + l-erythro-4-hydroxyglutamate  (cytoplasm)
   Genes: (MA-101-322) or (MA-139-182) or (MA-210-303)

20. glutamate-5-semialdehyde dehydrogenase (MAL0385), EC 1.2.1.41
   2 H+ + NADPH + alpha-d-glutamyl phosphate <=> orthophosphate + nicotinamide adenine dinucleotide phosphate + l-glutamate 5-semialdehyde  (cytoplasm)
   Genes: MA-297-233

21. 1-pyrroline-5-carboxylate dehydrogenase (MAL0375), EC 1.5.1.12
   water + nicotinamide adenine dinucleotide phosphate + l-glutamate 5-semialdehyde => 2 H+ + NADPH + l-glutamate  (cytoplasm)
   Genes: MA-153-270

22. non enzymatic (MAL0377)
   H+ + water + (S)-1-pyrroline-5-carboxylate <=> l-glutamate 5-semialdehyde  (cytoplasm)

23. Arginase (argA) (MAL0387), EC 3.5.3.1
   water + l-arginine => l-ornithine + Urea  (cytoplasm)
   Genes: (MA-162-185) or (MA-189-226)

24. Ornithine decarboxylase (MAL0365), EC 4.1.1.17
   H+ + l-ornithine => carbon dioxide + putrescine  (cytoplasm)
   Genes: (MA-162-267) or (MA-189-336)

25. diamine N-acetyltransferase (MAL0457), EC 2.3.1.57
   acetyl coenzyme a + putrescine => H+ + coenzyme a + N-acetylputrescine  (cytoplasm)
   Genes: MA-073-92

26. ornithine aminotransferase (MAL0366), EC 2.6.1.13
   2-oxoglutarate + l-ornithine => l-glutamate + l-glutamate 5-semialdehyde  (cytoplasm)
   Genes: MA-213-427

27. Urease (MAL0388), EC 3.5.1.5
   2 H+ + water + Urea => carbon dioxide + 2 ammonia  (cytoplasm)
   Genes: MA-153-266

28. aminoacylase? (MAL0392), EC 3.5.1.14
   water + n2-acetyl-l-ornithine => acetate + l-ornithine  (cytoplasm)
   Genes: MA-326-183

29. Pyrroline-5-carboxylate reductase (MAL0369), EC 1.5.1.2
   2 H+ + NADPH + (S)-1-pyrroline-5-carboxylate <=> nicotinamide adenine dinucleotide phosphate + l-proline  (cytoplasm)
   Genes: (MA-101-322) or (MA-139-182) or (MA-210-303)

30. Proline dehydrogenase (MAL0373), EC 1.5.99.8
   nad+ + l-proline => 2 H+ + NADH + (S)-1-pyrroline-5-carboxylate  (cytoplasm)
   Genes: (MA-073-185) or (MA-067-203)

Genes: MA-162-267, MA-189-336, MA-213-427, MA-073-414, MA-115-3, MA-090-227, MA-173-218, MA-184-103, MA-101-322, MA-139-182, MA-210-303, MA-073-185, MA-067-203, MA-153-270, MA-120-95, MA-139-32, MA-153-516, MA-213-623, MA-297-233, MA-326-106, MA-162-185, MA-189-226, MA-153-266, MA-213-613, MA-162-60, MA-055-99, MA-326-183, MA-120-428, MA-120-429, MA-162-320, MA-334-14, MA-189-169, MA-073-92